Cardiolipin Biosynthesis CL(18:2(9Z,12Z)/22:5(7Z,10Z,13Z,16Z,19Z)/22:5(4Z,7Z,10Z,13Z,16Z)/18:1(11Z)) (SMP0071931, PW072947)

Organism: Mus musculus
Category: Metabolic

Summary
Cardiolipin (CL) is an important component of the inner mitochondrial membrane where it constitutes about 20% of the total lipid composition. It is essential for the optimal function of numerous enzymes that are involved in mitochondrial energy metabolism (Wikipedia). Cardiolipin biosynthesis occurs mainly in the mitochondria, but there also exists an alternative synthesis route for CDP-diacylglycerol that takes place in the endoplasmic reticulum. This second route may supplement this pathway. All membrane-localized enzymes are coloured dark green in the image. First, dihydroxyacetone phosphate (or glycerone phosphate) from glycolysis is used by the cytosolic enzyme glycerol-3-phosphate dehydrogenase [NAD(+)] to synthesize sn-glycerol 3-phosphate. Second, the mitochondrial outer membrane enzyme glycerol-3-phosphate acyltransferase esterifies an acyl-group to the sn-1 position of sn-glycerol 3-phosphate to form 1-acyl-sn-glycerol 3-phosphate (lysophosphatidic acid or LPA). Third, the enzyme 1-acyl-sn-glycerol-3-phosphate acyltransferase converts LPA into phosphatidic acid (PA or 1,2-diacyl-sn-glycerol 3-phosphate) by esterifying an acyl-group to the sn-2 position of the glycerol backbone. PA is then transferred to the inner mitochondrial membrane to continue cardiolipin synthesis. Fourth, magnesium-dependent phosphatidate cytidylyltransferase catalyzes the conversion of PA into CDP-diacylglycerol. Fifth, CDP-diacylglycerol--glycerol-3-phosphate 3-phosphatidyltransferase synthesizes phosphatidylglycerophosphate (PGP). Sixth, phosphatidylglycerophosphatase and protein-tyrosine phosphatase dephosphorylates PGP to form phosphatidylglycerol (PG). Last, cardiolipin synthase catalyzes the synthesis of cardiolipin by transferring a phosphatidyl group from a second CDP-diacylglycerol to PG. It requires a divalent metal cation cofactor.

Proteins
Glycerol-3-phosphate acyltransferase 1, mitochondrial (Gpam, Q61586); Phosphatidylglycerophosphatase and protein-tyrosine phosphatase 1 (Ptpmt1, Q66GT5); CDP-diacylglycerol--glycerol-3-phosphate 3-phosphatidyltransferase, mitochondrial (Pgs1, Q8BHF7); Phosphatidate cytidylyltransferase 2 (Cds2, Q99L43); 1-acyl-sn-glycerol-3-phosphate acyltransferase epsilon (Agpat5, Q9D1E8); Cardiolipin synthase (CMP-forming) (Crls1, Q80ZM8); Glycerol-3-phosphate dehydrogenase [NAD(+)], cytoplasmic (Gpd1, P13707)

Metabolites
CDP-DG(18:2(9Z,12Z)/22:5(7Z,10Z,13Z,16Z,19Z)); CDP-DG(22:5(4Z,7Z,10Z,13Z,16Z)/18:1(11Z)); CL(18:2(9Z,12Z)/22:5(7Z,10Z,13Z,16Z,19Z)/22:5(4Z,7Z,10Z,13Z,16Z)/18:1(11Z)); Clupanodonoyl-CoA; Coenzyme A; Cytidine monophosphate; Cytidine triphosphate; Dihydroxyacetone phosphate; Glycerol 3-phosphate; Hydrogen Ion; LPA(18:2(9Z,12Z)/0:0); Linoleoyl-CoA; NAD; NADH; PA(18:2(9Z,12Z)/22:5(7Z,10Z,13Z,16Z,19Z)); PG(18:2(9Z,12Z)/22:5(7Z,10Z,13Z,16Z,19Z)); PGP(18:2(9Z,12Z)/22:5(7Z,10Z,13Z,16Z,19Z)); Phosphate; Pyrophosphate; Water

Reactions and transport
1. NADH + Dihydroxyacetone phosphate + Hydrogen Ion => NAD + Glycerol 3-phosphate; catalyst: Glycerol-3-phosphate dehydrogenase [NAD(+)], cytoplasmic (Gpd1)
2. Linoleoyl-CoA + Glycerol 3-phosphate => Coenzyme A + LPA(18:2(9Z,12Z)/0:0); catalyst: Glycerol-3-phosphate acyltransferase 1, mitochondrial (Gpam)
3. Clupanodonoyl-CoA + LPA(18:2(9Z,12Z)/0:0) => Coenzyme A + PA(18:2(9Z,12Z)/22:5(7Z,10Z,13Z,16Z,19Z)); catalyst: 1-acyl-sn-glycerol-3-phosphate acyltransferase epsilon (Agpat5)
4. Transport: PA(18:2(9Z,12Z)/22:5(7Z,10Z,13Z,16Z,19Z)) [Mitochondrial Outer Membrane] => PA(18:2(9Z,12Z)/22:5(7Z,10Z,13Z,16Z,19Z)) [Mitochondrial Inner Membrane]
5. PA(18:2(9Z,12Z)/22:5(7Z,10Z,13Z,16Z,19Z)) + Cytidine triphosphate => CDP-DG(18:2(9Z,12Z)/22:5(7Z,10Z,13Z,16Z,19Z)) + Pyrophosphate; catalyst: Phosphatidate cytidylyltransferase 2 (Cds2); EC 2.7.7.41
6. CDP-DG(18:2(9Z,12Z)/22:5(7Z,10Z,13Z,16Z,19Z)) + Glycerol 3-phosphate => Cytidine monophosphate + PGP(18:2(9Z,12Z)/22:5(7Z,10Z,13Z,16Z,19Z)); catalyst: CDP-diacylglycerol--glycerol-3-phosphate 3-phosphatidyltransferase, mitochondrial (Pgs1); EC 2.7.8.5
7. Water + PGP(18:2(9Z,12Z)/22:5(7Z,10Z,13Z,16Z,19Z)) => PG(18:2(9Z,12Z)/22:5(7Z,10Z,13Z,16Z,19Z)) + Phosphate; catalyst: Phosphatidylglycerophosphatase and protein-tyrosine phosphatase 1 (Ptpmt1)
8. PG(18:2(9Z,12Z)/22:5(7Z,10Z,13Z,16Z,19Z)) + CDP-DG(22:5(4Z,7Z,10Z,13Z,16Z)/18:1(11Z)) => Cytidine monophosphate + CL(18:2(9Z,12Z)/22:5(7Z,10Z,13Z,16Z,19Z)/22:5(4Z,7Z,10Z,13Z,16Z)/18:1(11Z)); catalyst: Cardiolipin synthase (CMP-forming) (Crls1)

Linked pathways
Glycolysis via Dihydroxyacetone phosphate